One subsystem of blankName (saracardoso/Metabolic_Models), a genome-scale metabolic model of Homo sapiens: 24 reactions and 13 genes.

- 1827 ATP + 13 glycyl-tRNA(gly) + 1828 H2O + 63 L-alanyl-tRNA(ala) + 27 L-arginyl-tRNA(arg) + 17 L-asparaginyl-tRNA(asn) + 36 L-aspartyl-tRNA(asp) + 35 L-cysteinyl-tRNA(cys) + 20 L-glutaminyl-tRNA(gln) + 62 L-glutamyl-tRNA(glu) + 16 L-histidyl-tRNA(his) + 9 L-isoleucyl-tRNA(ile) + 64 L-leucyl-tRNA(leu) + 60 L-lysyl-tRNA(lys) + 7 L-methionyl-tRNA(met) + 35 L-phenylalanyl-tRNA(phe) + 24 L-prolyl-tRNA(pro) + 28 L-seryl-tRNA(ser) + 29 L-threonyl-tRNA(thr) + 2 L-tryptophanyl-tRNA(trp) + 19 L-tyrosyl-tRNA(tyr) + 43 L-valyl-tRNA(val) → 1827 ADP + albumin + 2425 H+ + 1827 Pi + 63 tRNA(ala) + 27 tRNA(arg) + 17 tRNA(asn) + 36 tRNA(asp) + 35 tRNA(cys) + 20 tRNA(gln) + 62 tRNA(glu) + 13 tRNA(gly) + 16 tRNA(his) + 9 tRNA(ile) + 64 tRNA(leu) + 60 tRNA(lys) + 7 tRNA(met) + 35 tRNA(phe) + 24 tRNA(pro) + 28 tRNA(ser) + 29 tRNA(thr) + 2 tRNA(trp) + 19 tRNA(tyr) + 43 tRNA(val) in the cytosol. MAR05151, encoded by ALB. Closed in the default model.
- 1269 ATP + 16 glycyl-tRNA(gly) + 1270 H2O + 34 L-alanyl-tRNA(ala) + 16 L-arginyl-tRNA(arg) + 19 L-asparaginyl-tRNA(asn) + 25 L-aspartyl-tRNA(asp) + 3 L-cysteinyl-tRNA(cys) + 17 L-glutaminyl-tRNA(gln) + 29 L-glutamyl-tRNA(glu) + 9 L-histidyl-tRNA(his) + 20 L-isoleucyl-tRNA(ile) + 59 L-leucyl-tRNA(leu) + 26 L-lysyl-tRNA(lys) + 14 L-methionyl-tRNA(met) + 25 L-phenylalanyl-tRNA(phe) + 16 L-prolyl-tRNA(pro) + 30 L-seryl-tRNA(ser) + 29 L-threonyl-tRNA(thr) + 3 L-tryptophanyl-tRNA(trp) + 9 L-tyrosyl-tRNA(tyr) + 24 L-valyl-tRNA(val) → 1269 ADP + antichymotrypsin + 1680 H+ + 1269 Pi + 34 tRNA(ala) + 16 tRNA(arg) + 19 tRNA(asn) + 25 tRNA(asp) + 3 tRNA(cys) + 17 tRNA(gln) + 29 tRNA(glu) + 16 tRNA(gly) + 9 tRNA(his) + 20 tRNA(ile) + 59 tRNA(leu) + 26 tRNA(lys) + 14 tRNA(met) + 25 tRNA(phe) + 16 tRNA(pro) + 30 tRNA(ser) + 29 tRNA(thr) + 3 tRNA(trp) + 9 tRNA(tyr) + 24 tRNA(val) in the cytosol. MAR05152, encoded by SERPINA3. Closed in the default model.
- 1254 ATP + 24 glycyl-tRNA(gly) + 1255 H2O + 26 L-alanyl-tRNA(ala) + 7 L-arginyl-tRNA(arg) + 19 L-asparaginyl-tRNA(asn) + 24 L-aspartyl-tRNA(asp) + 3 L-cysteinyl-tRNA(cys) + 18 L-glutaminyl-tRNA(gln) + 32 L-glutamyl-tRNA(glu) + 13 L-histidyl-tRNA(his) + 20 L-isoleucyl-tRNA(ile) + 51 L-leucyl-tRNA(leu) + 34 L-lysyl-tRNA(lys) + 10 L-methionyl-tRNA(met) + 27 L-phenylalanyl-tRNA(phe) + 19 L-prolyl-tRNA(pro) + 25 L-seryl-tRNA(ser) + 30 L-threonyl-tRNA(thr) + 3 L-tryptophanyl-tRNA(trp) + 6 L-tyrosyl-tRNA(tyr) + 27 L-valyl-tRNA(val) → 1254 ADP + antitrypsin + 1657 H+ + 1254 Pi + 26 tRNA(ala) + 7 tRNA(arg) + 19 tRNA(asn) + 24 tRNA(asp) + 3 tRNA(cys) + 18 tRNA(gln) + 32 tRNA(glu) + 24 tRNA(gly) + 13 tRNA(his) + 20 tRNA(ile) + 51 tRNA(leu) + 34 tRNA(lys) + 10 tRNA(met) + 27 tRNA(phe) + 19 tRNA(pro) + 25 tRNA(ser) + 30 tRNA(thr) + 3 tRNA(trp) + 6 tRNA(tyr) + 27 tRNA(val) in the cytosol. MAR05153, encoded by SERPINA1. Closed in the default model.
- 13683 ATP + 207 glycyl-tRNA(gly) + 13684 H2O + 275 L-alanyl-tRNA(ala) + 150 L-arginyl-tRNA(arg) + 247 L-asparaginyl-tRNA(asn) + 233 L-aspartyl-tRNA(asp) + 25 L-cysteinyl-tRNA(cys) + 230 L-glutaminyl-tRNA(gln) + 298 L-glutamyl-tRNA(glu) + 115 L-histidyl-tRNA(his) + 285 L-isoleucyl-tRNA(ile) + 533 L-leucyl-tRNA(leu) + 357 L-lysyl-tRNA(lys) + 79 L-methionyl-tRNA(met) + 224 L-phenylalanyl-tRNA(phe) + 171 L-prolyl-tRNA(pro) + 392 L-seryl-tRNA(ser) + 300 L-threonyl-tRNA(thr) + 37 L-tryptophanyl-tRNA(trp) + 151 L-tyrosyl-tRNA(tyr) + 252 L-valyl-tRNA(val) → 13683 ADP + apoB100 + 18220 H+ + 13683 Pi + 275 tRNA(ala) + 150 tRNA(arg) + 247 tRNA(asn) + 233 tRNA(asp) + 25 tRNA(cys) + 230 tRNA(gln) + 298 tRNA(glu) + 207 tRNA(gly) + 115 tRNA(his) + 285 tRNA(ile) + 533 tRNA(leu) + 357 tRNA(lys) + 79 tRNA(met) + 224 tRNA(phe) + 171 tRNA(pro) + 392 tRNA(ser) + 300 tRNA(thr) + 37 tRNA(trp) + 151 tRNA(tyr) + 252 tRNA(val) in the cytosol. MAR05154, encoded by APOB. Closed in the default model.
- 372 ATP + 6 glycyl-tRNA(gly) + 373 H2O + 11 L-alanyl-tRNA(ala) + 9 L-arginyl-tRNA(arg) + L-asparaginyl-tRNA(asn) + 8 L-aspartyl-tRNA(asp) + 2 L-cysteinyl-tRNA(cys) + 7 L-glutaminyl-tRNA(gln) + 5 L-glutamyl-tRNA(glu) + L-histidyl-tRNA(his) + 4 L-isoleucyl-tRNA(ile) + 20 L-leucyl-tRNA(leu) + 4 L-lysyl-tRNA(lys) + 5 L-methionyl-tRNA(met) + 3 L-phenylalanyl-tRNA(phe) + 9 L-prolyl-tRNA(pro) + 8 L-seryl-tRNA(ser) + 6 L-threonyl-tRNA(thr) + 4 L-tyrosyl-tRNA(tyr) + 11 L-valyl-tRNA(val) → 372 ADP + apo-[ACP] + 496 H+ + 372 Pi + 11 tRNA(ala) + 9 tRNA(arg) + tRNA(asn) + 8 tRNA(asp) + 2 tRNA(cys) + 7 tRNA(gln) + 5 tRNA(glu) + 6 tRNA(gly) + tRNA(his) + 4 tRNA(ile) + 20 tRNA(leu) + 4 tRNA(lys) + 5 tRNA(met) + 3 tRNA(phe) + 9 tRNA(pro) + 8 tRNA(ser) + 6 tRNA(thr) + 4 tRNA(tyr) + 11 tRNA(val) in the cytosol. MAR05155, no gene assigned. Closed in the default model.
- 261 ATP + 3 glycyl-tRNA(gly) + 262 H2O + 3 L-alanyl-tRNA(ala) + L-arginyl-tRNA(arg) + L-asparaginyl-tRNA(asn) + 13 L-aspartyl-tRNA(asp) + L-cysteinyl-tRNA(cys) + 3 L-glutaminyl-tRNA(gln) + 9 L-glutamyl-tRNA(glu) + L-histidyl-tRNA(his) + 8 L-isoleucyl-tRNA(ile) + 10 L-leucyl-tRNA(leu) + 7 L-lysyl-tRNA(lys) + 5 L-methionyl-tRNA(met) + 3 L-phenylalanyl-tRNA(phe) + 5 L-prolyl-tRNA(pro) + 3 L-seryl-tRNA(ser) + L-threonyl-tRNA(thr) + 4 L-tyrosyl-tRNA(tyr) + 6 L-valyl-tRNA(val) → 261 ADP + 334 H+ + mitoApo-[ACP] + 261 Pi + 3 tRNA(ala) + tRNA(arg) + tRNA(asn) + 13 tRNA(asp) + tRNA(cys) + 3 tRNA(gln) + 9 tRNA(glu) + 3 tRNA(gly) + tRNA(his) + 8 tRNA(ile) + 10 tRNA(leu) + 7 tRNA(lys) + 5 tRNA(met) + 3 tRNA(phe) + 5 tRNA(pro) + 3 tRNA(ser) + tRNA(thr) + 4 tRNA(tyr) + 6 tRNA(val) in the cytosol. MAR05156, no gene assigned. Closed in the default model.
- 249 ATP + 3 glycyl-tRNA(gly) + 250 H2O + 5 L-alanyl-tRNA(ala) + 4 L-arginyl-tRNA(arg) + L-asparaginyl-tRNA(asn) + 4 L-aspartyl-tRNA(asp) + 3 L-glutaminyl-tRNA(gln) + 8 L-glutamyl-tRNA(glu) + 4 L-isoleucyl-tRNA(ile) + 12 L-leucyl-tRNA(leu) + 9 L-lysyl-tRNA(lys) + 2 L-methionyl-tRNA(met) + 4 L-phenylalanyl-tRNA(phe) + 4 L-prolyl-tRNA(pro) + 9 L-seryl-tRNA(ser) + 3 L-threonyl-tRNA(thr) + L-tryptophanyl-tRNA(trp) + 7 L-valyl-tRNA(val) → 249 ADP + apoC1 + 333 H+ + 249 Pi + 5 tRNA(ala) + 4 tRNA(arg) + tRNA(asn) + 4 tRNA(asp) + 3 tRNA(gln) + 8 tRNA(glu) + 3 tRNA(gly) + 4 tRNA(ile) + 12 tRNA(leu) + 9 tRNA(lys) + 2 tRNA(met) + 4 tRNA(phe) + 4 tRNA(pro) + 9 tRNA(ser) + 3 tRNA(thr) + tRNA(trp) + 7 tRNA(val) in the cytosol. MAR05157, encoded by APOC1. Closed in the default model.
- 303 ATP + 5 glycyl-tRNA(gly) + 304 H2O + 7 L-alanyl-tRNA(ala) + 2 L-arginyl-tRNA(arg) + L-asparaginyl-tRNA(asn) + 4 L-aspartyl-tRNA(asp) + 8 L-glutaminyl-tRNA(gln) + 8 L-glutamyl-tRNA(glu) + L-isoleucyl-tRNA(ile) + 15 L-leucyl-tRNA(leu) + 6 L-lysyl-tRNA(lys) + 3 L-methionyl-tRNA(met) + 4 L-phenylalanyl-tRNA(phe) + 5 L-prolyl-tRNA(pro) + 9 L-seryl-tRNA(ser) + 10 L-threonyl-tRNA(thr) + L-tryptophanyl-tRNA(trp) + 5 L-tyrosyl-tRNA(tyr) + 7 L-valyl-tRNA(val) → 303 ADP + apoC2 + 400 H+ + 303 Pi + 7 tRNA(ala) + 2 tRNA(arg) + tRNA(asn) + 4 tRNA(asp) + 8 tRNA(gln) + 8 tRNA(glu) + 5 tRNA(gly) + tRNA(ile) + 15 tRNA(leu) + 6 tRNA(lys) + 3 tRNA(met) + 4 tRNA(phe) + 5 tRNA(pro) + 9 tRNA(ser) + 10 tRNA(thr) + tRNA(trp) + 5 tRNA(tyr) + 7 tRNA(val) in the cytosol. MAR05158, encoded by APOC2. Closed in the default model.
- 297 ATP + 3 glycyl-tRNA(gly) + 298 H2O + 15 L-alanyl-tRNA(ala) + 4 L-arginyl-tRNA(arg) + 7 L-aspartyl-tRNA(asp) + 6 L-glutaminyl-tRNA(gln) + 5 L-glutamyl-tRNA(glu) + L-histidyl-tRNA(his) + 11 L-leucyl-tRNA(leu) + 6 L-lysyl-tRNA(lys) + 3 L-methionyl-tRNA(met) + 4 L-phenylalanyl-tRNA(phe) + 3 L-prolyl-tRNA(pro) + 12 L-seryl-tRNA(ser) + 5 L-threonyl-tRNA(thr) + 3 L-tryptophanyl-tRNA(trp) + 2 L-tyrosyl-tRNA(tyr) + 9 L-valyl-tRNA(val) → 297 ADP + apoC3 + 394 H+ + 297 Pi + 15 tRNA(ala) + 4 tRNA(arg) + 7 tRNA(asp) + 6 tRNA(gln) + 5 tRNA(glu) + 3 tRNA(gly) + tRNA(his) + 11 tRNA(leu) + 6 tRNA(lys) + 3 tRNA(met) + 4 tRNA(phe) + 3 tRNA(pro) + 12 tRNA(ser) + 5 tRNA(thr) + 3 tRNA(trp) + 2 tRNA(tyr) + 9 tRNA(val) in the cytosol. MAR05159, encoded by APOC3. Closed in the default model.
- 8022 ATP + 262 glycyl-tRNA(gly) + 8023 H2O + 134 L-alanyl-tRNA(ala) + 134 L-arginyl-tRNA(arg) + 138 L-asparaginyl-tRNA(asn) + 176 L-aspartyl-tRNA(asp) + 48 L-cysteinyl-tRNA(cys) + 110 L-glutaminyl-tRNA(gln) + 186 L-glutamyl-tRNA(glu) + 62 L-histidyl-tRNA(his) + 104 L-isoleucyl-tRNA(ile) + 166 L-leucyl-tRNA(leu) + 154 L-lysyl-tRNA(lys) + 48 L-methionyl-tRNA(met) + 98 L-phenylalanyl-tRNA(phe) + 114 L-prolyl-tRNA(pro) + 278 L-seryl-tRNA(ser) + 182 L-threonyl-tRNA(thr) + 60 L-tryptophanyl-tRNA(trp) + 98 L-tyrosyl-tRNA(tyr) + 122 L-valyl-tRNA(val) → 8022 ADP + fibrinogen + 10622 H+ + 8022 Pi + 134 tRNA(ala) + 134 tRNA(arg) + 138 tRNA(asn) + 176 tRNA(asp) + 48 tRNA(cys) + 110 tRNA(gln) + 186 tRNA(glu) + 262 tRNA(gly) + 62 tRNA(his) + 104 tRNA(ile) + 166 tRNA(leu) + 154 tRNA(lys) + 48 tRNA(met) + 98 tRNA(phe) + 114 tRNA(pro) + 278 tRNA(ser) + 182 tRNA(thr) + 60 tRNA(trp) + 98 tRNA(tyr) + 122 tRNA(val) in the cytosol. MAR05160, encoded by FGA. Closed in the default model.
- 1218 ATP + 31 glycyl-tRNA(gly) + 1219 H2O + 30 L-alanyl-tRNA(ala) + 9 L-arginyl-tRNA(arg) + 21 L-asparaginyl-tRNA(asn) + 25 L-aspartyl-tRNA(asp) + 12 L-cysteinyl-tRNA(cys) + 17 L-glutaminyl-tRNA(gln) + 25 L-glutamyl-tRNA(glu) + 13 L-histidyl-tRNA(his) + 18 L-isoleucyl-tRNA(ile) + 31 L-leucyl-tRNA(leu) + 35 L-lysyl-tRNA(lys) + 5 L-methionyl-tRNA(met) + 8 L-phenylalanyl-tRNA(phe) + 21 L-prolyl-tRNA(pro) + 18 L-seryl-tRNA(ser) + 22 L-threonyl-tRNA(thr) + 8 L-tryptophanyl-tRNA(trp) + 21 L-tyrosyl-tRNA(tyr) + 36 L-valyl-tRNA(val) → 1218 ADP + 1618 H+ + haptoglobin + 1218 Pi + 30 tRNA(ala) + 9 tRNA(arg) + 21 tRNA(asn) + 25 tRNA(asp) + 12 tRNA(cys) + 17 tRNA(gln) + 25 tRNA(glu) + 31 tRNA(gly) + 13 tRNA(his) + 18 tRNA(ile) + 31 tRNA(leu) + 35 tRNA(lys) + 5 tRNA(met) + 8 tRNA(phe) + 21 tRNA(pro) + 18 tRNA(ser) + 22 tRNA(thr) + 8 tRNA(trp) + 21 tRNA(tyr) + 36 tRNA(val) in the cytosol. MAR05161, no gene assigned. Closed in the default model.
- 2430 ATP + 62 glycyl-tRNA(gly) + 2431 H2O + 37 L-alanyl-tRNA(ala) + 42 L-arginyl-tRNA(arg) + 40 L-asparaginyl-tRNA(asn) + 36 L-aspartyl-tRNA(asp) + 48 L-cysteinyl-tRNA(cys) + 31 L-glutaminyl-tRNA(gln) + 56 L-glutamyl-tRNA(glu) + 24 L-histidyl-tRNA(his) + 22 L-isoleucyl-tRNA(ile) + 48 L-leucyl-tRNA(leu) + 49 L-lysyl-tRNA(lys) + 11 L-methionyl-tRNA(met) + 21 L-phenylalanyl-tRNA(phe) + 69 L-prolyl-tRNA(pro) + 56 L-seryl-tRNA(ser) + 61 L-threonyl-tRNA(thr) + 19 L-tryptophanyl-tRNA(trp) + 30 L-tyrosyl-tRNA(tyr) + 48 L-valyl-tRNA(val) → 2430 ADP + 3239 H+ + 2430 Pi + plasminogen + 37 tRNA(ala) + 42 tRNA(arg) + 40 tRNA(asn) + 36 tRNA(asp) + 48 tRNA(cys) + 31 tRNA(gln) + 56 tRNA(glu) + 62 tRNA(gly) + 24 tRNA(his) + 22 tRNA(ile) + 48 tRNA(leu) + 49 tRNA(lys) + 11 tRNA(met) + 21 tRNA(phe) + 69 tRNA(pro) + 56 tRNA(ser) + 61 tRNA(thr) + 19 tRNA(trp) + 30 tRNA(tyr) + 48 tRNA(val) in the cytosol. MAR05162, encoded by PLG. Closed in the default model.
- 1866 ATP + 49 glycyl-tRNA(gly) + 1867 H2O + 42 L-alanyl-tRNA(ala) + 44 L-arginyl-tRNA(arg) + 25 L-asparaginyl-tRNA(asn) + 35 L-aspartyl-tRNA(asp) + 26 L-cysteinyl-tRNA(cys) + 26 L-glutaminyl-tRNA(gln) + 51 L-glutamyl-tRNA(glu) + 13 L-histidyl-tRNA(his) + 22 L-isoleucyl-tRNA(ile) + 51 L-leucyl-tRNA(leu) + 29 L-lysyl-tRNA(lys) + 9 L-methionyl-tRNA(met) + 21 L-phenylalanyl-tRNA(phe) + 33 L-prolyl-tRNA(pro) + 38 L-seryl-tRNA(ser) + 36 L-threonyl-tRNA(thr) + 14 L-tryptophanyl-tRNA(trp) + 21 L-tyrosyl-tRNA(tyr) + 37 L-valyl-tRNA(val) → 1866 ADP + 2475 H+ + 1866 Pi + prothrombin + 42 tRNA(ala) + 44 tRNA(arg) + 25 tRNA(asn) + 35 tRNA(asp) + 26 tRNA(cys) + 26 tRNA(gln) + 51 tRNA(glu) + 49 tRNA(gly) + 13 tRNA(his) + 22 tRNA(ile) + 51 tRNA(leu) + 29 tRNA(lys) + 9 tRNA(met) + 21 tRNA(phe) + 33 tRNA(pro) + 38 tRNA(ser) + 36 tRNA(thr) + 14 tRNA(trp) + 21 tRNA(tyr) + 37 tRNA(val) in the cytosol. MAR05163, encoded by F2. Closed in the default model.
- 2094 ATP + 52 glycyl-tRNA(gly) + 2095 H2O + 61 L-alanyl-tRNA(ala) + 27 L-arginyl-tRNA(arg) + 34 L-asparaginyl-tRNA(asn) + 45 L-aspartyl-tRNA(asp) + 40 L-cysteinyl-tRNA(cys) + 17 L-glutaminyl-tRNA(gln) + 42 L-glutamyl-tRNA(glu) + 19 L-histidyl-tRNA(his) + 15 L-isoleucyl-tRNA(ile) + 65 L-leucyl-tRNA(leu) + 58 L-lysyl-tRNA(lys) + 10 L-methionyl-tRNA(met) + 28 L-phenylalanyl-tRNA(phe) + 32 L-prolyl-tRNA(pro) + 41 L-seryl-tRNA(ser) + 30 L-threonyl-tRNA(thr) + 8 L-tryptophanyl-tRNA(trp) + 26 L-tyrosyl-tRNA(tyr) + 48 L-valyl-tRNA(val) → MAM00186c + 2094 ADP + 2790 H+ + 2094 Pi + 61 tRNA(ala) + 27 tRNA(arg) + 34 tRNA(asn) + 45 tRNA(asp) + 40 tRNA(cys) + 17 tRNA(gln) + 42 tRNA(glu) + 52 tRNA(gly) + 19 tRNA(his) + 15 tRNA(ile) + 65 tRNA(leu) + 58 tRNA(lys) + 10 tRNA(met) + 28 tRNA(phe) + 32 tRNA(pro) + 41 tRNA(ser) + 30 tRNA(thr) + 8 tRNA(trp) + 26 tRNA(tyr) + 48 tRNA(val) in the cytosol. MAR05164, encoded by TFRC.
- 951 ATP + 18 glycyl-tRNA(gly) + 952 H2O + 39 L-alanyl-tRNA(ala) + 34 L-arginyl-tRNA(arg) + L-asparaginyl-tRNA(asn) + 11 L-aspartyl-tRNA(asp) + 2 L-cysteinyl-tRNA(cys) + 32 L-glutaminyl-tRNA(gln) + 40 L-glutamyl-tRNA(glu) + 2 L-histidyl-tRNA(his) + 2 L-isoleucyl-tRNA(ile) + 41 L-leucyl-tRNA(leu) + 13 L-lysyl-tRNA(lys) + 8 L-methionyl-tRNA(met) + 4 L-phenylalanyl-tRNA(phe) + 8 L-prolyl-tRNA(pro) + 14 L-seryl-tRNA(ser) + 12 L-threonyl-tRNA(thr) + 8 L-tryptophanyl-tRNA(trp) + 4 L-tyrosyl-tRNA(tyr) + 24 L-valyl-tRNA(val) → 951 ADP + apoE + 1264 H+ + 951 Pi + 39 tRNA(ala) + 34 tRNA(arg) + tRNA(asn) + 11 tRNA(asp) + 2 tRNA(cys) + 32 tRNA(gln) + 40 tRNA(glu) + 18 tRNA(gly) + 2 tRNA(his) + 2 tRNA(ile) + 41 tRNA(leu) + 13 tRNA(lys) + 8 tRNA(met) + 4 tRNA(phe) + 8 tRNA(pro) + 14 tRNA(ser) + 12 tRNA(thr) + 8 tRNA(trp) + 4 tRNA(tyr) + 24 tRNA(val) in the cytosol. MAR05165, encoded by APOE.
- 801 ATP + 11 glycyl-tRNA(gly) + 802 H2O + 23 L-alanyl-tRNA(ala) + 17 L-arginyl-tRNA(arg) + 5 L-asparaginyl-tRNA(asn) + 16 L-aspartyl-tRNA(asp) + 19 L-glutaminyl-tRNA(gln) + 30 L-glutamyl-tRNA(glu) + 6 L-histidyl-tRNA(his) + 41 L-leucyl-tRNA(leu) + 22 L-lysyl-tRNA(lys) + 4 L-methionyl-tRNA(met) + 8 L-phenylalanyl-tRNA(phe) + 10 L-prolyl-tRNA(pro) + 16 L-seryl-tRNA(ser) + 12 L-threonyl-tRNA(thr) + 5 L-tryptophanyl-tRNA(trp) + 7 L-tyrosyl-tRNA(tyr) + 15 L-valyl-tRNA(val) → 801 ADP + apoA1 + 1061 H+ + 801 Pi + 23 tRNA(ala) + 17 tRNA(arg) + 5 tRNA(asn) + 16 tRNA(asp) + 19 tRNA(gln) + 30 tRNA(glu) + 11 tRNA(gly) + 6 tRNA(his) + 41 tRNA(leu) + 22 tRNA(lys) + 4 tRNA(met) + 8 tRNA(phe) + 10 tRNA(pro) + 16 tRNA(ser) + 12 tRNA(thr) + 5 tRNA(trp) + 7 tRNA(tyr) + 15 tRNA(val) in the cytosol. MAR05166 (EC 3.4.24.19), encoded by BMP1. Closed in the default model.
- 315 ATP + 5 glycyl-tRNA(gly) + 316 H2O + 8 L-alanyl-tRNA(ala) + 3 L-asparaginyl-tRNA(asn) + 7 L-aspartyl-tRNA(asp) + 5 L-cysteinyl-tRNA(cys) + 5 L-glutaminyl-tRNA(gln) + 10 L-glutamyl-tRNA(glu) + L-histidyl-tRNA(his) + 4 L-isoleucyl-tRNA(ile) + 6 L-leucyl-tRNA(leu) + 12 L-lysyl-tRNA(lys) + 3 L-methionyl-tRNA(met) + 9 L-phenylalanyl-tRNA(phe) + 3 L-prolyl-tRNA(pro) + 7 L-seryl-tRNA(ser) + 4 L-threonyl-tRNA(thr) + L-tryptophanyl-tRNA(trp) + L-tyrosyl-tRNA(tyr) + 11 L-valyl-tRNA(val) → 315 ADP + 415 H+ + 315 Pi + thioredoxin + 8 tRNA(ala) + 3 tRNA(asn) + 7 tRNA(asp) + 5 tRNA(cys) + 5 tRNA(gln) + 10 tRNA(glu) + 5 tRNA(gly) + tRNA(his) + 4 tRNA(ile) + 6 tRNA(leu) + 12 tRNA(lys) + 3 tRNA(met) + 9 tRNA(phe) + 3 tRNA(pro) + 7 tRNA(ser) + 4 tRNA(thr) + tRNA(trp) + tRNA(tyr) + 11 tRNA(val) in the cytosol. MAR05167, no gene assigned. PMID 14702039, 15164053, 16097034, 1874447, 1998498, 2176490, 2785919, 3170595. Closed in the default model.
- 498 ATP + 10 glycyl-tRNA(gly) + 499 H2O + 11 L-alanyl-tRNA(ala) + 9 L-arginyl-tRNA(arg) + 4 L-asparaginyl-tRNA(asn) + 12 L-aspartyl-tRNA(asp) + 3 L-cysteinyl-tRNA(cys) + 10 L-glutaminyl-tRNA(gln) + 6 L-glutamyl-tRNA(glu) + 3 L-histidyl-tRNA(his) + 9 L-isoleucyl-tRNA(ile) + 15 L-leucyl-tRNA(leu) + 11 L-lysyl-tRNA(lys) + 4 L-methionyl-tRNA(met) + 6 L-phenylalanyl-tRNA(phe) + 12 L-prolyl-tRNA(pro) + 8 L-seryl-tRNA(ser) + 12 L-threonyl-tRNA(thr) + 2 L-tryptophanyl-tRNA(trp) + 2 L-tyrosyl-tRNA(tyr) + 17 L-valyl-tRNA(val) → 498 ADP + 666 H+ + mitothioredoxin + 498 Pi + 11 tRNA(ala) + 9 tRNA(arg) + 4 tRNA(asn) + 12 tRNA(asp) + 3 tRNA(cys) + 10 tRNA(gln) + 6 tRNA(glu) + 10 tRNA(gly) + 3 tRNA(his) + 9 tRNA(ile) + 15 tRNA(leu) + 11 tRNA(lys) + 4 tRNA(met) + 6 tRNA(phe) + 12 tRNA(pro) + 8 tRNA(ser) + 12 tRNA(thr) + 2 tRNA(trp) + 2 tRNA(tyr) + 17 tRNA(val) in the cytosol. MAR05168, no gene assigned. PMID 10591208, 12032145, 12080052, 15461802, 15489334, 16195549. Closed in the default model.
- 855 ATP + 21 glycyl-tRNA(gly) + 856 H2O + 21 L-alanyl-tRNA(ala) + 20 L-arginyl-tRNA(arg) + 11 L-asparaginyl-tRNA(asn) + 10 L-aspartyl-tRNA(asp) + 5 L-cysteinyl-tRNA(cys) + 17 L-glutaminyl-tRNA(gln) + 22 L-glutamyl-tRNA(glu) + 6 L-histidyl-tRNA(his) + 10 L-isoleucyl-tRNA(ile) + 31 L-leucyl-tRNA(leu) + 19 L-lysyl-tRNA(lys) + 12 L-methionyl-tRNA(met) + 6 L-phenylalanyl-tRNA(phe) + 12 L-prolyl-tRNA(pro) + 20 L-seryl-tRNA(ser) + 12 L-threonyl-tRNA(thr) + 5 L-tryptophanyl-tRNA(trp) + 4 L-tyrosyl-tRNA(tyr) + 21 L-valyl-tRNA(val) → 855 ADP + 1147 H+ + 855 Pi + STAR + 21 tRNA(ala) + 20 tRNA(arg) + 11 tRNA(asn) + 10 tRNA(asp) + 5 tRNA(cys) + 17 tRNA(gln) + 22 tRNA(glu) + 21 tRNA(gly) + 6 tRNA(his) + 10 tRNA(ile) + 31 tRNA(leu) + 19 tRNA(lys) + 12 tRNA(met) + 6 tRNA(phe) + 12 tRNA(pro) + 20 tRNA(ser) + 12 tRNA(thr) + 5 tRNA(trp) + 4 tRNA(tyr) + 21 tRNA(val) in the cytosol. MAR05169, no gene assigned. Closed in the default model.
- 579 ATP + 13 glycyl-tRNA(gly) + 580 H2O + 10 L-alanyl-tRNA(ala) + 4 L-arginyl-tRNA(arg) + 3 L-asparaginyl-tRNA(asn) + 9 L-aspartyl-tRNA(asp) + 8 L-cysteinyl-tRNA(cys) + 4 L-glutaminyl-tRNA(gln) + 11 L-glutamyl-tRNA(glu) + 3 L-histidyl-tRNA(his) + 12 L-isoleucyl-tRNA(ile) + 28 L-leucyl-tRNA(leu) + 11 L-lysyl-tRNA(lys) + 4 L-methionyl-tRNA(met) + 5 L-phenylalanyl-tRNA(phe) + 19 L-prolyl-tRNA(pro) + 20 L-seryl-tRNA(ser) + 10 L-threonyl-tRNA(thr) + 3 L-tryptophanyl-tRNA(trp) + 4 L-tyrosyl-tRNA(tyr) + 12 L-valyl-tRNA(val) → 579 ADP + GM2A + 767 H+ + 579 Pi + 10 tRNA(ala) + 4 tRNA(arg) + 3 tRNA(asn) + 9 tRNA(asp) + 8 tRNA(cys) + 4 tRNA(gln) + 11 tRNA(glu) + 13 tRNA(gly) + 3 tRNA(his) + 12 tRNA(ile) + 28 tRNA(leu) + 11 tRNA(lys) + 4 tRNA(met) + 5 tRNA(phe) + 19 tRNA(pro) + 20 tRNA(ser) + 10 tRNA(thr) + 3 tRNA(trp) + 4 tRNA(tyr) + 12 tRNA(val) in the cytosol. MAR05170, no gene assigned. Closed in the default model.
- 975 ATP + 28 glycyl-tRNA(gly) + 976 H2O + 38 L-alanyl-tRNA(ala) + 23 L-arginyl-tRNA(arg) + 5 L-asparaginyl-tRNA(asn) + 14 L-aspartyl-tRNA(asp) + 6 L-cysteinyl-tRNA(cys) + 7 L-glutaminyl-tRNA(gln) + 15 L-glutamyl-tRNA(glu) + 10 L-histidyl-tRNA(his) + 6 L-isoleucyl-tRNA(ile) + 37 L-leucyl-tRNA(leu) + 14 L-lysyl-tRNA(lys) + 14 L-methionyl-tRNA(met) + 10 L-phenylalanyl-tRNA(phe) + 26 L-prolyl-tRNA(pro) + 25 L-seryl-tRNA(ser) + 10 L-threonyl-tRNA(thr) + 3 L-tryptophanyl-tRNA(trp) + 14 L-tyrosyl-tRNA(tyr) + 20 L-valyl-tRNA(val) → 975 ADP + apocytochrome-C + 1308 H+ + 975 Pi + 38 tRNA(ala) + 23 tRNA(arg) + 5 tRNA(asn) + 14 tRNA(asp) + 6 tRNA(cys) + 7 tRNA(gln) + 15 tRNA(glu) + 28 tRNA(gly) + 10 tRNA(his) + 6 tRNA(ile) + 37 tRNA(leu) + 14 tRNA(lys) + 14 tRNA(met) + 10 tRNA(phe) + 26 tRNA(pro) + 25 tRNA(ser) + 10 tRNA(thr) + 3 tRNA(trp) + 14 tRNA(tyr) + 20 tRNA(val) in the cytosol. MAR05171, no gene assigned. Closed in the default model.
- 1050 ATP + 18 glycyl-tRNA(gly) + 1051 H2O + 22 L-alanyl-tRNA(ala) + 12 L-arginyl-tRNA(arg) + 12 L-asparaginyl-tRNA(asn) + 26 L-aspartyl-tRNA(asp) + 6 L-cysteinyl-tRNA(cys) + 14 L-glutaminyl-tRNA(gln) + 15 L-glutamyl-tRNA(glu) + 9 L-histidyl-tRNA(his) + 12 L-isoleucyl-tRNA(ile) + 39 L-leucyl-tRNA(leu) + 18 L-lysyl-tRNA(lys) + 8 L-methionyl-tRNA(met) + 20 L-phenylalanyl-tRNA(phe) + 15 L-prolyl-tRNA(pro) + 31 L-seryl-tRNA(ser) + 25 L-threonyl-tRNA(thr) + 7 L-tryptophanyl-tRNA(trp) + 13 L-tyrosyl-tRNA(tyr) + 28 L-valyl-tRNA(val) → 1050 ADP + glycogenin + 1389 H+ + 1050 Pi + 22 tRNA(ala) + 12 tRNA(arg) + 12 tRNA(asn) + 26 tRNA(asp) + 6 tRNA(cys) + 14 tRNA(gln) + 15 tRNA(glu) + 18 tRNA(gly) + 9 tRNA(his) + 12 tRNA(ile) + 39 tRNA(leu) + 18 tRNA(lys) + 8 tRNA(met) + 20 tRNA(phe) + 15 tRNA(pro) + 31 tRNA(ser) + 25 tRNA(thr) + 7 tRNA(trp) + 13 tRNA(tyr) + 28 tRNA(val) in the cytosol. MAR05172, no gene assigned. PMID 10395894, 10721716, 15489334, 8602861, 8661012. Closed in the default model.
- 1425 ATP + 32 glycyl-tRNA(gly) + 1426 H2O + 34 L-alanyl-tRNA(ala) + 22 L-arginyl-tRNA(arg) + 20 L-asparaginyl-tRNA(asn) + 22 L-aspartyl-tRNA(asp) + 10 L-cysteinyl-tRNA(cys) + 13 L-glutaminyl-tRNA(gln) + 31 L-glutamyl-tRNA(glu) + 16 L-histidyl-tRNA(his) + 25 L-isoleucyl-tRNA(ile) + 38 L-leucyl-tRNA(leu) + 35 L-lysyl-tRNA(lys) + 7 L-methionyl-tRNA(met) + 21 L-phenylalanyl-tRNA(phe) + 20 L-prolyl-tRNA(pro) + 43 L-seryl-tRNA(ser) + 25 L-threonyl-tRNA(thr) + 9 L-tryptophanyl-tRNA(trp) + 17 L-tyrosyl-tRNA(tyr) + 35 L-valyl-tRNA(val) → 1425 ADP + 1904 H+ + LPL + 1425 Pi + 34 tRNA(ala) + 22 tRNA(arg) + 20 tRNA(asn) + 22 tRNA(asp) + 10 tRNA(cys) + 13 tRNA(gln) + 31 tRNA(glu) + 32 tRNA(gly) + 16 tRNA(his) + 25 tRNA(ile) + 38 tRNA(leu) + 35 tRNA(lys) + 7 tRNA(met) + 21 tRNA(phe) + 20 tRNA(pro) + 43 tRNA(ser) + 25 tRNA(thr) + 9 tRNA(trp) + 17 tRNA(tyr) + 35 tRNA(val) in the cytosol. MAR05174, no gene assigned. Closed in the default model.
- 0.6 alanine + 0.377 arginine + 0.2881 asparagine + 0.359 aspartate + 0.145 cysteine + 0.386 glutamate + 0.322 glutamine + 0.538 glycine + 0.143 histidine + 0.324 isoleucine + 0.564 leucine + 0.57 lysine + 0.138 methionine + 0.219 phenylalanine + 0.313 proline + 0.43 serine + 0.386 threonine + 0.044 tryptophan + 0.182 tyrosine + 0.416 valine → [protein] in the cytosol. PROTEIN_BS, no gene assigned.

Subsystem: Protein assembly